EMBL GEMs Streptomyces paucisporeus CGMCC 4 2025: Transport, extracellular
Organism: Streptomyces paucisporeus CGMCC 4 2025
27 reactions and 17 genes.
The model file names no subsystems; reactions are grouped by the subsystem or pathway that their identifiers have in BiGG, VMH, KEGG or MetaCyc, so a group may be only a fragment of its pathway.

1. Acetoacetate transport via proton symport
   Acetoacetate [extracellular space] + H+ [extracellular space] <=> Acetoacetate [cytosol] + H+ [cytosol]

2. Acetaldehyde reversible transport
   Acetaldehyde [extracellular space] <=> Acetaldehyde [cytosol]
   Genes: none (spontaneous)

3. D arabinose reversible transport
   D Arabinose [extracellular space] <=> D Arabinose [cytosol]

4. L arganine reversible transport via proton symport
   L-Arginine [extracellular space] + H+ [extracellular space] => L-Arginine [cytosol] + H+ [cytosol]
   Genes: WP_073499830.1

5. ARGtiDF
   L-Arginine [extracellular space] <=> L-Arginine [cytosol]
   Genes: WP_073495875.1

6. Benzoate transport (diffusion)
   Benzoate [extracellular space] <=> Benzoate [cytosol]
   Genes: none (spontaneous)

7. CO2 transporter via diffusion
   CO2 [extracellular space] <=> CO2 [cytosol]
   Genes: none (spontaneous)

8. Ethanolamine transport via diffusion  extracellular
   Ethanolamine [extracellular space] <=> Ethanolamine [cytosol]

9. D-glucose transport in via proton symport
   D-Glucose [extracellular space] + H+ [extracellular space] => D-Glucose [cytosol] + H+ [cytosol]
   Genes: WP_079189613.1

10. Glyceraldehyde facilitated diffusion
   D-Glyceraldehyde [extracellular space] <=> D-Glyceraldehyde [cytosol]
   Genes: WP_073495758.1 or WP_073499580.1

11. Glycerol transport via channel
   Glycerol [cytosol] <=> Glycerol [extracellular space]
   Genes: WP_073495758.1 or WP_073499580.1

12. Guanine reversible transport via proton symport
   Guanine [extracellular space] + H+ [extracellular space] => Guanine [cytosol] + H+ [cytosol]
   Genes: WP_073502116.1

13. H2O transport via diffusion
   H2O [extracellular space] <=> H2O [cytosol]
   Genes: WP_073499921.1 (can also be spontaneous)

14. H2St
   Hydrogen sulfide [extracellular space] <=> Hydrogen sulfide [cytosol]
   Genes: none (spontaneous)

15. Hypoxanthine reversible transport via proton symport
   H+ [extracellular space] + Hypoxanthine [extracellular space] => H+ [cytosol] + Hypoxanthine [cytosol]
   Genes: WP_073502116.1

16. Potassium reversible transport  via proton symport
   H+ [extracellular space] + Potassium [extracellular space] => H+ [cytosol] + Potassium [cytosol]
   Genes: WP_073497667.1

17. LYStiDF
   L-Lysine [extracellular space] <=> L-Lysine [cytosol]
   Genes: WP_073495875.1

18. Sodium proton antiporter  HNA is 11
   Sodium [cytosol] + H+ [extracellular space] => H+ [cytosol] + Sodium [extracellular space]
   Genes: WP_073497538.1 or WP_073498485.1 or WP_073502175.1

19. Ammonia reversible transport
   Ammonium [extracellular space] <=> Ammonium [cytosol]
   Genes: WP_073500407.1 (can also be spontaneous)

20. NO transport (diffusion)
   Nitric oxide [extracellular space] <=> Nitric oxide [cytosol]

21. O2 transport  diffusion
   O2 [extracellular space] <=> O2 [cytosol]
   Genes: none (spontaneous)

22. Ornithine transport via diffusion
   Ornithine [extracellular space] <=> Ornithine [cytosol]
   Genes: WP_073495875.1

23. Pantothenate reversible transport via proton symport
   H+ [extracellular space] + (R)-Pantothenate [extracellular space] <=> H+ [cytosol] + (R)-Pantothenate [cytosol]
   Genes: WP_073501902.1

24. L proline reversible transport via proton symport
   H+ [extracellular space] + L-Proline [extracellular space] <=> H+ [cytosol] + L-Proline [cytosol]
   Genes: WP_073493178.1 or WP_073493636.1 or WP_073497693.1

25. Na+/Proline-L symporter
   Sodium [extracellular space] + L-Proline [extracellular space] => Sodium [cytosol] + L-Proline [cytosol]
   Genes: WP_073497693.1

26. Spermidine transport out via proton antiport
   Spermidine [cytosol] + H+ [extracellular space] => H+ [cytosol] + Spermidine [extracellular space]
   Genes: WP_073494822.1

27. Urea transport via facilitate diffusion
   Urea [extracellular space] <=> Urea [cytosol]
   Genes: WP_073495758.1 or WP_073499580.1